One subsystem of Flavobacterium_sp_S21_bc17_testmultiplegenomes (TheMEMOLab/SalmonMicrobialGenomeAtlas_SMGA), a genome-scale metabolic model of an organism or community that the file does not name: 6 reactions and 7 genes.
The model file names no subsystems; reactions are grouped by the subsystem or pathway that their identifiers have in BiGG, VMH, KEGG or MetaCyc, so a group may be only a fragment of its pathway.

1. cellobiose glucohydrolase, EC 3.2.1.21, 3.2.1.74
   H2O + Cellobiose => 2 D-Glucose  (cytosol)
   Genes: Flavobacterium_sp._S21_bc17__testmultiplegenomes.RAST.CDS.3143 or Flavobacterium_sp._S21_bc17__testmultiplegenomes.RAST.CDS.2497 or Flavobacterium_sp._S21_bc17__testmultiplegenomes.RAST.CDS.2712

2. Maltose phosphate 1 beta D glucosyltransferase, EC 2.4.1.8
   Phosphate + Maltose <=> D-Glucose + Beta D Glucose 1 phosphate  (cytosol)
   Genes: Flavobacterium_sp._S21_bc17__testmultiplegenomes.RAST.CDS.185

3. alpha alpha Trehalose orthophosphate beta D glucosyltransferase, EC 2.4.1.64
   Phosphate + Trehalose <=> D-Glucose + Beta D Glucose 1 phosphate  (cytosol)
   Genes: Flavobacterium_sp._S21_bc17__testmultiplegenomes.RAST.CDS.185

4. beta D Glucose 1 phosphate 1 6 phosphomutase, EC 5.4.2.6
   Beta D Glucose 1 phosphate <=> Beta D glucose 6 phosphate  (cytosol)
   Genes: Flavobacterium_sp._S21_bc17__testmultiplegenomes.RAST.CDS.186

5. ATP alpha D glucose 1 phosphate adenylyltransferase, EC 2.7.7.27
   ATP + D-Glucose 1-phosphate => Diphosphate + ADPglucose  (cytosol)
   Genes: Flavobacterium_sp._S21_bc17__testmultiplegenomes.RAST.CDS.2001

6. Trehalose 6 phosphate phosphohydrolase, EC 3.1.3.12
   H2O + Alpha,alpha'-Trehalose 6-phosphate => Phosphate + Trehalose  (cytosol)
   Genes: Flavobacterium_sp._S21_bc17__testmultiplegenomes.RAST.CDS.2299

Genes: Flavobacterium_sp._S21_bc17__testmultiplegenomes.RAST.CDS.3143, Flavobacterium_sp._S21_bc17__testmultiplegenomes.RAST.CDS.2497, Flavobacterium_sp._S21_bc17__testmultiplegenomes.RAST.CDS.2712, Flavobacterium_sp._S21_bc17__testmultiplegenomes.RAST.CDS.2001, Flavobacterium_sp._S21_bc17__testmultiplegenomes.RAST.CDS.185, Flavobacterium_sp._S21_bc17__testmultiplegenomes.RAST.CDS.186, Flavobacterium_sp._S21_bc17__testmultiplegenomes.RAST.CDS.2299

Subsystem: Starch and sucrose metabolism